AGORA2 Enterococcus faecalis B4411: Lysine metabolism
Organism: Enterococcus faecalis B4411
7 reactions and 6 genes.

- L-Aspartate 4-semialdehyde + Pyruvate <=> 4-hydroxy-tetrahydrodipicolinate + H2O + H+ in the cytosol. 4-hydroxy-tetrahydrodipicolinate synthase, encoded by 1157406.3.1538.peg.
- 4-hydroxy-tetrahydrodipicolinate + H+ + NADH <=> H2O + NAD+ + 2,3,4,5-Tetrahydrodipicolinate in the cytosol. 4-hydroxy-tetrahydrodipicolinate reductase, encoded by 1157406.3.1896.peg.
- L-glutamate + H2O + H+ + 2,3,4,5-Tetrahydrodipicolinate => LL-2,6-Diaminoheptanedioate + 2-Oxoglutarate in the cytosol. L,L-diaminopimelate aminotransferase (irreversible), encoded by 1157406.3.1490.peg.
- LL-2,6-Diaminoheptanedioate <=> meso-2,6-Diaminoheptanedioate in the cytosol. diaminopimelate epimerase (EC 5.1.1.7), encoded by SQI_RS08060.
- 2-Oxoglutarate + N6-Acetyl-LL-2,6-diaminoheptanedioate <=> N Acetyl L 2 amino 6 oxopimelate + L-glutamate in the cytosol. Acetyl-L,L-diaminopimelate aminotransferase (EC 2.6.1.-), encoded by 1157406.3.1491.peg.
- H2O + N6-Acetyl-LL-2,6-diaminoheptanedioate => LL-2,6-Diaminoheptanedioate + Acetate in the cytosol. N-acetyl-L,L-diaminopimelate deacetylase irreversible, encoded by 1157406.3.773_17.peg.
- H+ + L-lysine => 1,5-Diaminopentane + CO2 in the cytosol. lysine decarboxylase (EC 4.1.1.18), no gene assigned.

Genes: 1157406.3.1490.peg, 1157406.3.1896.peg, 1157406.3.1538.peg, 1157406.3.1491.peg, 1157406.3.773_17.peg, SQI_RS08060